Burkholderiales bacterium 1_1_47 (cgj-tang/MAMBO_MCMC_run): Purine and Pyrimidine Biosynthesis
Organism: Burkholderiales bacterium
22 reactions and 25 genes.
The model file names no subsystems; reactions are grouped by the subsystem or pathway that their identifiers have in BiGG, VMH, KEGG or MetaCyc, so a group may be only a fragment of its pathway.

reaction | equation | compartment | EC | gene rule | PMID
ASPCT: aspartate carbamoyltransferase | L-aspartate(1-) + Carbamoyl phosphate → N-Carbamoyl-L-aspartate + proton + hydrogenphosphate | cytosol | 2.1.3.2 | - | -
DHORTS: dihydroorotase | (S)-dihydroorotate + Water ⇌ N-Carbamoyl-L-aspartate + proton | cytosol | 3.5.2.3 | 469610.4.peg.1296 [g145] or 469610.4.peg.864 [g146] | -
CTPS2: CTP synthase (glutamine) | ATP + L-glutamine + Water + UTP → ADP + CTP + L-glutamate(1-) + 2 proton + hydrogenphosphate | cytosol | 6.3.4.2 | 469610.4.peg.1727 [g121] | -
DHORD2: dihydoorotic acid dehydrogenase (quinone8) | (S)-dihydroorotate + Ubiquinone-8 → Orotate + Ubiquinol-8 | cytosol | 1.3.5.2 | 0000000.0.peg.890 [g143] | -
DHORD5: dihydroorotic acid (menaquinone-8) | (S)-dihydroorotate + Menaquinone 8 → Menaquinol 8 + Orotate | cytosol | 1.3.5.2 | 0000000.0.peg.890 [g143] | -
DHORDi: (S)-Dihydroorotateoxygen oxidoreductase | (S)-dihydroorotate + O2 → Hydrogen peroxide + Orotate | cytosol | 1.3.3.1 | 0000000.0.peg.890 [g143] | -
GLUPRT: glutamine phosphoribosyldiphosphate amidotransferase | L-glutamine + Water + 5-Phospho-alpha-D-ribose 1-diphosphate → L-glutamate(1-) + Diphosphate + 5-Phospho-beta-D-ribosylamine | cytosol | 2.4.2.14 | 469610.4.peg.632 [g255] | -
OMPDC: orotidine-5'-phosphate decarboxylase | proton + Orotidine 5'-phosphate → carbon dioxide + UMP | cytosol | 4.1.1.23 | 469610.4.peg.2187 [g372] | -
PRASCSi: phosphoribosylaminoimidazolesuccinocarboxamide synthase | 5-amino-1-(5-phospho-D-ribosyl)imidazole-4-carboxylate + L-aspartate(1-) + ATP → (S)-2-[5-Amino-1-(5-phospho-D-ribosyl)imidazole-4-carboxamido]succinate + ADP + proton + hydrogenphosphate | cytosol | 6.3.2.6 | 469610.4.peg.1272 [g413] | -
ADSL2r: adenylosuccinate lyase | (S)-2-[5-Amino-1-(5-phospho-D-ribosyl)imidazole-4-carboxamido]succinate ⇌ 5-Amino-1-(5-Phospho-D-ribosyl)imidazole-4-carboxamide + Fumarate | cytosol | 4.3.2.2 | 469610.4.peg.1261 [g34] or 469610.4.peg.463 [g35] | -
AICART: phosphoribosylaminoimidazolecarboxamide formyltransferase | 10-Formyltetrahydrofolate + 5-Amino-1-(5-Phospho-D-ribosyl)imidazole-4-carboxamide ⇌ 5-Formamido-1-(5-phospho-D-ribosyl)imidazole-4-carboxamide + 5,6,7,8-Tetrahydrofolate | cytosol | 2.1.2.3 | 469610.4.peg.82 [g41] | -
IMPC: IMP cyclohydrolase | Water + IMP ⇌ 5-Formamido-1-(5-phospho-D-ribosyl)imidazole-4-carboxamide | cytosol | 3.5.4.10 | 469610.4.peg.82 [g41] | -
ADSL1r: adenylsuccinate lyase | N6-(1,2-Dicarboxyethyl)-AMP ⇌ AMP + Fumarate | cytosol | 4.3.2.2 | 469610.4.peg.1261 [g34] or 469610.4.peg.463 [g35] | -
DHORDfum: Fumarate dependent DHORD | (S)-dihydroorotate + Fumarate → Orotate + Succinate | cytosol | 1.3.98.1 | 469610.4.peg.890 [g144] | -
PRFGS: phosphoribosylformylglycinamidine synthase | ATP + N2-Formyl-N1-(5-phospho-D-ribosyl)glycinamide + L-glutamine + Water → ADP + 2-(Formamido)-N1-(5-phospho-D-ribosyl)acetamidine + L-glutamate(1-) + proton + hydrogenphosphate | cytosol | 1.1.1.21 | 469610.4.peg.115 [g414] | -
PRAIS: phosphoribosylaminoimidazole synthase | ATP + 2-(Formamido)-N1-(5-phospho-D-ribosyl)acetamidine → ADP + 5-amino-1-(5-phospho-D-ribosyl)imidazole + 2 proton + hydrogenphosphate | cytosol | 6.3.3.1 | 469610.4.peg.1227 [g410] | -
YUMPS: yUMP synthetase | alpha-D-Ribose 5-phosphate + uracil ⇌ Water + Pseudouridine 5-phosphate | cytosol | 4.2.1.70 | (0000000.0.peg.1268 [g502] and 0000000.0.peg.495 [g503]) or (0000000.0.peg.210 [g504] and 0000000.0.peg.490 [g505] and 0000000.0.peg.504 [g506] and 0000000.0.peg.564 [g507]) or (0000000.0.peg.495 [g503] and 0000000.0.peg.626 [g508]) | -
ADSS: adenylosuccinate synthase | L-aspartate(1-) + GTP + IMP → N6-(1,2-Dicarboxyethyl)-AMP + GDP + 2 proton + hydrogenphosphate | cytosol | 6.3.4.4 | 469610.4.peg.1516 [g36] | -
GK2: guanylate kinase (GMPdATP) | dATP + GMP ⇌ dADP + GDP | cytosol | 2.7.4.8 | 0000000.0.peg.373 [g136] | -
GMPR: GMP reductase | GMP + 2 proton + Nicotinamide adenine dinucleotide phosphate - reduced → IMP + Nicotinamide adenine dinucleotide phosphate + Ammonium | cytosol | 1.7.1.7 | 0000000.0.peg.993 [g270] | -
IMPD: IMP dehydrogenase | Water + IMP + Nicotinamide adenine dinucleotide → proton + Nicotinamide adenine dinucleotide - reduced + Xanthosine 5'-phosphate | cytosol | 1.1.1.205 | 469610.4.peg.2003 [g299] | -
GMPS2: GMP synthase | ATP + L-glutamine + Water + Xanthosine 5'-phosphate → AMP + L-glutamate(1-) + GMP + 2 proton + Diphosphate | cytosol | 6.3.5.2 | 469610.4.peg.2004 [g271] | -